61647.65 (emmamglass/ProbioticsAndWomensHealth): Cysteine and methionine metabolism
Organism: Pluralibacter gergoviae
40 reactions and 50 genes.
The model file names no subsystems; reactions are grouped by the subsystem or pathway that their identifiers have in BiGG, VMH, KEGG or MetaCyc, so a group may be only a fragment of its pathway.
Identifiers like pge:LG71_02260 are KEGG genes, often of other species, which seem to stand in for this genome's matching genes.

1. Serine Acetyltransferase (rxn27109_c), EC 2.3.1.30
   L-Serine + Acetyl-CoA ⇌ O-Acetyl-L-serine + CoA  (cytosol)
   Genes: pge:LG71_02260 or kot:EH164_02885

2. Cysteine Synthase (rxn32343_c), EC 2.5.1.47, 2.5.1.65
   H2S + O-Acetyl-L-serine → Acetate + L-Cysteine  (cytosol)
   Genes: pfla:Pflav_073950 or pge:LG71_23090 or pge:LG71_11345

3. O3-Acetyl-L-serine acetate-lyase (adding hydrogen sulfide) (rxn02246_c), EC 2.5.1.47, 2.5.1.48
   H2S2O3 + O-Acetyl-L-serine ⇌ S-sulfocysteine + Acetate + H+  (cytosol)
   Genes: pge:LG71_11320

4. L-Cysteine Hydrogen-Sulfide-Lyase (Deaminating; Pyruvate-Forming) (rxn33352_c), EC 4.1.99.1, 4.4.1.1, 4.4.1.28
   L-Cysteine + H2O → NH3 + Pyruvate + H+ + H2S  (cytosol)
   Genes: mvu:Metvu_0638 or pge:LG71_15785 or pge:LG71_07700

5. L-Cystine L-Cysteine-Lyase (Deaminating) (rxn01735_c), EC 4.4.1.1, 4.4.1.8
   L-Cystine + H2O ⇌ Thiocysteine + NH3 + Pyruvate  (cytosol)
   Genes: pge:LG71_15785 or pge:LG71_07700

6. 3-Mercaptopyruvate:cyanide sulfurtransferase (rxn02229_c), EC 2.8.1.2
   Sulfite + Mercaptopyruvate ⇌ Pyruvate + H2S2O3  (cytosol)
   Genes: frc:KX01_414 or pge:LG71_10945

7. O-Acetyl-L-Homoserine:Hydrogen Sulfide S-(3-Amino-3-Carboxypropyl)Transferase (rxn35281_c), EC 2.5.1.49, 4.2.99.10
   H2S + O-Acetyl-L-homoserine → Acetate + Homocysteine  (cytosol)
   Genes: mgy:MGMSRv2__0393

8. 5-Methyltetrahydrofolate:L-homocysteine S-methyltransferase (rxn35345_c), EC 2.1.1.13
   Homocysteine + 5-Methyltetrahydrofolate ⇌ L-Methionine + Tetrahydrofolate  (cytosol)
   Genes: daa:AKL17_2636 or pge:LG71_05325

9. L-methionine:oxidized-thioredoxin S-oxidoreductase (rxn06077_c), EC 1.8.4.13, 1.8.4.14
   H2O + L-Methionine + trdox ⇌ L-Methionine S-oxide + trdrd  (cytosol)
   Genes: pge:LG71_14600

10. 2-keto-4-methylthiobutyrate transamination (rxn32249_c), EC 2.6.1.5, 2.6.1.57
   L-Glutamate + 4-methylthio 2-oxobutyrate ⇌ 2-Oxoglutarate + L-Methionine  (cytosol)
   Genes: pge:LG71_05595

11. L-Cysteate:2-oxoglutarate aminotransferase (rxn33740_c), EC 2.6.1.1
   L-Cysteate + 2-Oxoglutarate ⇌ L-Glutamate + 3-Sulfopyruvate  (cytosol)
   Genes: pge:LG71_19890 or pge:LG71_13575

12. 3-Sulfino-L-Alanine:2-Oxoglutarate Aminotransferase (rxn33295_c), EC 2.6.1.1
   2-Oxoglutarate + 3-Sulfinoalanine ⇌ 3-Sulfinopyruvate + L-Glutamate  (cytosol)
   Genes: pge:LG71_19890 or pge:LG71_13575

13. CGT (rxn34671_c), EC 2.6.1.1, 2.6.1.3
   L-Glutamate + Mercaptopyruvate ⇌ 2-Oxoglutarate + L-Cysteine  (cytosol)
   Genes: pge:LG71_19890 or pge:LG71_13575

14. O-Acetyl-L-Homoserine Succinate-Lyase (Adding Cysteine) (rxn33298_c), EC 2.5.1.48
   O-Acetyl-L-homoserine + L-Cysteine → Acetate + H+ + Cystathionine  (cytosol)
   Genes: pge:LG71_04695

15. O-Succinylhomoserine (Thiol)-Lyase (rxn28045_c), EC 2.5.1.48, 4.2.99.9
   L-Cysteine + O-Succinyl-L-homoserine → Succinate + H+ + (2R)-2-azaniumyl-4-{[(2R)-2-azaniumyl-2-carboxylatoethyl]sulfanyl}butanoate  (cytosol)
   Genes: pge:LG71_04695

16. Beta-cystathionase (rxn30634_c), EC 4.4.1.8
   (2R)-2-azaniumyl-4-{[(2R)-2-azaniumyl-2-carboxylatoethyl]sulfanyl}butanoate + H2O → NH3 + Pyruvate + Homocysteine  (cytosol)
   Genes: pge:LG71_15785 or pge:LG71_07700

17. 5-Methyltetrahydropteroyltriglutamate---Homocysteine S-Methyltransferase (rxn35284_c), EC 2.1.1.14
   Homocysteine + 5-Methyltetrahydropteroyltri-L-glutamate → L-Methionine + Tetrahydropteroyltri-L-glutamate  (cytosol)
   Genes: pge:LG71_05110 or pge:LG71_14400 or sgoe:A8O29_011315

18. Methionine Adenosyltransferase (rxn28979_c), EC 2.5.1.6
   H2O + ATP + L-Methionine → Phosphate + PPi + S-Adenosyl-L-methionine + H+  (cytosol)
   Genes: pge:LG71_08670

19. DNA (cytosine-5-)-methyltransferase (rxn35283_c), EC 2.1.1.37
   DNA cytosine + S-Adenosyl-L-methionine ⇌ DNA 5-methylcytosine + S-Adenosyl-homocysteine + H+  (cytosol)
   Genes: kpn:KPN_01395 or echg:FY206_05140 or ecly:LI62_20380 or plh:VT85_23895 or amij:EQM06_00700 or pge:LG71_13900 or dit:C3V38_08255

20. S-Adenosyl-L-homocysteine homocysteinylribohydrolase (rxn00143_c), EC 3.2.2.9
   H2O + S-Adenosyl-homocysteine ⇌ S-Ribosylhomocysteine + Adenine  (cytosol)
   Genes: pge:LG71_24265 or bfm:BP422_16595

21. 5'-methylthioadenosine nucleosidase (rxn30734_c), EC 3.2.2.16, 3.2.2.9
   5-Methylthioadenosine + H2O ⇌ 5-Methylthio-D-ribose + Adenine  (cytosol)
   Genes: pge:LG71_24265 or bfm:BP422_16595

22. ATP:S5-methyl-5-thio-D-ribose 1-phosphotransferase (rxn02894_c), EC 2.7.1.100
   ATP + 5-Methylthio-D-ribose → methylthioribose-1-phosphate + ADP + H+  (cytosol)
   Genes: pge:LG71_21905

23. 5-Methylthio-5-deoxy-D-ribose-1-phosphate ketol-isomerase (rxn03057_c), EC 5.3.1.23
   methylthioribose-1-phosphate ⇌ methylthioribulose-1-phosphate  (cytosol)
   Genes: pge:LG71_21900

24. S-Methyl-5-thio-D-ribulose-1-phosphate hydro-lyase (rxn05104_c), EC 4.2.1.109
   methylthioribulose-1-phosphate → 2,3-diketo5-methylthio-1-phosphopentane + H2O  (cytosol)
   Genes: pge:LG71_21880

25. 5-(Methylthio)-2,3-Dioxopentyl-Phosphate Phosphohydrolase (Isomerizing) (rxn05107_c), EC 3.1.3.77
   H2O + 2,3-diketo5-methylthio-1-phosphopentane → Phosphate + 1,2-dihydroxy-3-keto-5-methylthiopentene  (cytosol)
   Genes: pge:LG71_21885

26. 1,2-Dihydroxy-5-(Methylthio)Pent-1-En-3-One:Oxygen Oxidoreductase (rxn32462_c), EC 1.13.11.54
   1,2-dihydroxy-3-keto-5-methylthiopentene + O2 → Formate + 2 H+ + 4-methylthio 2-oxobutyrate  (cytosol)
   Genes: pge:LG71_21890

27. S-(5-deoxy-D-ribos-5-yl)-L-homocysteine homocysteine-lyase[(4S)-4,5-dihydroxypentan-2,3-dione-forming] (rxn14169_c), EC 4.4.1.21
   S-Ribosylhomocysteine → N-(3-Oxododecanoyl)homoserine lactone + Homocysteine  (cytosol)
   Genes: pge:LG71_09880

28. S-Adenosyl-L-methionine:L-homocysteine S-methyltransferase (rxn00452_c), EC 2.1.1.10
   S-Adenosyl-L-methionine + Homocysteine → S-Adenosyl-homocysteine + L-Methionine + H+  (cytosol)
   Genes: pge:LG71_13760

29. Adenosylmethionine Decarboxylase (rxn32132_c), EC 4.1.1.50
   S-Adenosyl-L-methionine + H+ → S-Adenosylmethioninamine + CO2  (cytosol)
   Genes: pge:LG71_24450

30. Putrescine Aminopropyltransferase (rxn28988_c), EC 2.5.1.16
   Putrescine + S-Adenosylmethioninamine ⇌ H+ + 5-Methylthioadenosine + Spermidine  (cytosol)
   Genes: pge:LG71_24445

31. S-Adenosylmethioninamine:Spermidine 3-Aminopropyltransferase (rxn34576_c), EC 2.5.1.16, 2.5.1.22
   Spermine + H+ + 5-Methylthioadenosine ⇌ Spermidine + S-Adenosylmethioninamine  (cytosol)
   Genes: pge:LG71_24445

32. (R)-2-hydroxyacid:NAD+ oxidoreductase (rxn04934_c), EC 1.1.1.272, 1.1.1.337
   (2R)-3-Sulfolactate + NAD ⇌ NADH + H+ + 3-Sulfopyruvate  (cytosol)
   Genes: pge:LG71_01320

33. D-Cysteine Desulfhydrase (rxn32748_c), EC 4.4.1.15
   D-Cysteine + H2O → NH3 + Pyruvate + H+ + H2S  (cytosol)
   Genes: pge:LG71_14120

34. 3-Mercaptolactate:NAD+ oxidoreductase (rxn02228_c), EC 1.1.1.27
   3-Mercaptolactate + NAD ⇌ Mercaptopyruvate + NADH + H+  (cytosol)
   Genes: bpar:BN117_4125

35. L-Serine hydro-lyase (deaminating) (rxn00426_c), EC 4.3.1.17
   L-Serine ⇌ Dehydroalanine + H2O  (cytosol)
   Genes: pge:LG71_22480 or pge:LG71_14695 or pge:LG71_09355

36. 3-Sulfino-L-alanine 4-carboxy-lyase (rxn00624_c), EC 4.1.1.12
   3-Sulfinoalanine + H+ ⇌ Sulfur dioxide + L-Alanine  (cytosol)
   Genes: pge:LG71_16775

37. 2-hydroxy-3-keto-5-methylthiopentenyl-1-phosphate phophatase (rxn32987_c), EC 3.1.3.77, 3.1.3.87
   2-Hydroxy-3-keto-5-methylthiopentenyl-1-phosphate + H2O → Phosphate + 1,2-dihydroxy-3-keto-5-methylthiopentene  (cytosol)
   Genes: pge:LG71_26585

38. Homoserine O-Succinyltransferase (rxn33981_c), EC 2.3.1.46
   Succinyl-CoA + L-Homoserine → CoA + O-Succinyl-L-homoserine  (cytosol)
   Genes: pge:LG71_05295

39. METBALT-RXN (rxn27994_c), EC 2.5.1.48, 4.3.1.-
   O-Succinyl-L-homoserine + H2O → NH3 + Succinate + H+ + 2-Oxobutyrate  (cytosol)
   Genes: pge:LG71_04695

40. Acetyl-CoA:L-homoserine O-acetyltransferase (rxn01303_c), EC 2.3.1.31
   Acetyl-CoA + L-Homoserine → CoA + O-Acetyl-L-homoserine  (cytosol)
   Genes: pge:LG71_05295